Phenylalanine, tyrosine and tryptophan biosynthesis in Campylobacter rectus
Subsystem of 203.100 (emmamglass/Bacterial_Pathogens_GENRE_Database), a genome-scale metabolic model of Campylobacter rectus. It holds 18 reactions and 20 genes.
The model file names no subsystems; reactions are grouped by the subsystem or pathway that their identifiers have in BiGG, VMH, KEGG or MetaCyc, so a group may be only a fragment of its pathway.
Gene identifiers with a prefix, such as ree:electrica_01070, appear to be sequence matches in KEGG and can belong to other species.

reaction | equation | compartment | EC | gene rule | PMID
rxn19253_c: L-Arogenate hydro-lyase (decarboxylating) | Pretyrosine + H+ → L-Phenylalanine + H2O + CO2 | cytosol | 4.2.1.51, 4.2.1.91 | ree:electrica_01070 or crx:CRECT_2084 or alq:C7Y71_000395 or vow:A9237_17550 or peg:E5R92_00700 | -
rxn27110_c: Shikimate 5-Dehydrogenase | Shikimate + NADP ⇌ 3-Dehydroshikimate + NADPH + H+ | cytosol | 1.1.1.25, 1.1.1.282 | crx:CRECT_0455 | -
rxn30580_c: 3-DEHYDROQUINATE-DEHYDRATASE-RXN | 5-Dehydroquinate ⇌ H2O + 3-Dehydroshikimate | cytosol | 4.2.1.10 | crx:CRECT_0252 | -
rxn38710_c: ATP:shikimate 3-phosphotransferase | ATP + Shikimate ⇌ ADP + H+ + 3-phosphoshikimate | cytosol | 2.7.1.71 | crx:CRECT_1655 | -
rxn33166_c: 3-Phosphoshikimate 1-Carboxyvinyltransferase | Phosphoenolpyruvate + 3-phosphoshikimate → 5-O--1-Carboxyvinyl-3-phosphoshikimate + Phosphate | cytosol | 2.5.1.19 | crx:CRECT_0549 | -
rxn32460_c: Chorismate Synthase | 5-O--1-Carboxyvinyl-3-phosphoshikimate → Phosphate + Chorismate | cytosol | 4.2.3.5 | crx:CRECT_2189 | -
rxn33299_c: Chorismate Mutase | Chorismate → Prephenate | cytosol | 5.4.99.5 | crx:CRECT_2084 | -
rxn33346_c: Prephenate Dehydratase | Prephenate + H+ → Phenylpyruvate + H2O + CO2 | cytosol | 4.2.1.51, 4.2.1.91 | ree:electrica_01070 or crx:CRECT_2084 or alq:C7Y71_000395 or vow:A9237_17550 or peg:E5R92_00700 | -
rxn33078_c: Prephenate Dehydrogenase | NAD + Prephenate → p-hydroxyphenylpyruvate + NADH + CO2 | cytosol | 1.3.1.12 | crx:CRECT_1965 | -
rxn38043_c: ANS | L-Glutamine + Chorismate → Pyruvate + L-Glutamate + H+ + Anthranilate | cytosol | 4.1.3.27 | cgh:CGC50_02745 or crx:CRECT_2043 | -
rxn38274_c: ANPRT | Anthranilate + PRPP → N-5-phosphoribosyl-anthranilate + PPi + H+ | cytosol | 2.4.2.18 | daa:AKL17_1428 or crx:CRECT_2043 | -
rxn28082_c: Pra Isomerase | N-5-phosphoribosyl-anthranilate ⇌ 1-(2-carboxyphenylamino)-1-deoxyribulose 5-phosphate | cytosol | 5.3.1.24 | crx:CRECT_2044 | -
rxn33706_c: 1-(2-Carboxyphenylamino)-1-deoxy-D-ribulose-5-phosphate | 1-(2-carboxyphenylamino)-1-deoxyribulose 5-phosphate + H+ → H2O + CO2 + Indoleglycerol phosphate | cytosol | 4.1.1.48 | crx:CRECT_1280 | -
rxn33281_c: (1S,2R)-1-C-(Indol-3-Yl)Glycerol 3-Phosphate D-Glyceraldehyde-3-Phosphate-Lyase | Indoleglycerol phosphate ⇌ indol + Glyceraldehyde3-phosphate | cytosol | 4.1.2.8, 4.2.1.20 | crx:CRECT_2045 or crx:CRECT_2046 | -
rxn30979_c: L-Serine hydro-lyase (adding indoleglycerol-phosphate) | L-Serine + indol → L-Tryptophan + H2O | cytosol | 4.2.1.122, 4.2.1.20 | crx:CRECT_2045 or crx:CRECT_2046 | -
rxn32242_c: Chorismate Pyruvate-Lyase (Amino-Accepting; Anthranilate-Forming) | NH3 + Chorismate → H2O + Pyruvate + H+ + Anthranilate | cytosol | 4.1.3.27 | cgh:CGC50_02745 or crx:CRECT_2043 | -
rxn38069_c: Dahpsyn-Rxn.N | H2O + Phosphoenolpyruvate + D-Erythrose4-phosphate → Phosphate + DAHP | cytosol | 2.5.1.54, 4.1.2.15 | crx:CRECT_1286 | -
rxn32559_c: 3-Dehydroquinate-Synthase-Rxn.D | DAHP → 5-Dehydroquinate + Phosphate | cytosol | 4.2.3.4 | crx:CRECT_1244 | -

Genes: ree:electrica_01070, crx:CRECT_2084, alq:C7Y71_000395, vow:A9237_17550, peg:E5R92_00700, crx:CRECT_0549, crx:CRECT_1244, crx:CRECT_1965, daa:AKL17_1428, crx:CRECT_2043, cgh:CGC50_02745, crx:CRECT_2045, crx:CRECT_2046, crx:CRECT_0455, crx:CRECT_0252, crx:CRECT_1655, crx:CRECT_2189, crx:CRECT_1280, crx:CRECT_1286, crx:CRECT_2044